Achromobacter xylosoxidans GCA_001299335.1 (cristalzucsd/Achromobacter_xylosoxidans): Transport, Inner Membrane (part 2 of 2)
Organism: Achromobacter xylosoxidans
258 reactions and 213 genes.
The model file names no subsystems; reactions are grouped by the subsystem or pathway that their identifiers have in BiGG, VMH, KEGG or MetaCyc, so a group may be only a fragment of its pathway.

127. Dimethyl sulfoxide transport via diffusion (periplasm)
   Dimethyl sulfoxide [periplasm] <=> Dimethyl sulfoxide [cytoplasm]
   Genes: none (spontaneous)

128. Pyridoxal import
   Pyridoxal [periplasm] => Pyridoxal [cytoplasm]

129. Na+/ 2,3-Dioxo-L-gulonate symport (periplasm)
   Sodium [periplasm] + 2,3-Dioxo-L-gulonate [periplasm] => 2,3-Dioxo-L-gulonate [cytoplasm] + Sodium [cytoplasm]
   Genes: G_CUJ97017__46__1 [CUJ97017.1] and G_CUJ97011__46__1 [CUJ97011.1]

130. F- efflux transport
   Fluoride [cytoplasm] => Fluoride [periplasm]
   Genes: G_CUJ96871__46__1 [CUJ96871.1]

131. L-tryptophan transport out (periplasm)
   L-Tryptophan [cytoplasm] => L-Tryptophan [periplasm]
   Genes: G_CUJ87291__46__1 [CUJ87291.1]

132. L-tyrosine transport out (periplasm)
   L-Tyrosine [cytoplasm] => L-Tyrosine [periplasm]
   Genes: G_CUJ87291__46__1 [CUJ87291.1]

133. L-phenylalanine transport out (periplasm)
   L-Phenylalanine [cytoplasm] => L-Phenylalanine [periplasm]
   Genes: G_CUJ87291__46__1 [CUJ87291.1]

134. Quinate transport (periplasm)
   Quinate [periplasm] <=> Quinate [cytoplasm]

135. Cystine efflux transport
   L Cystine [cytoplasm] => L Cystine [periplasm]
   Genes: G_CUJ85088__46__1 [CUJ85088.1]

136. 4-hydroxybenzoate transport out via antiporter
   H+ [periplasm] + 4-Hydroxybenzoate [cytoplasm] => H+ [cytoplasm] + 4-Hydroxybenzoate [periplasm]
   Genes: G_CUK15726__46__1 [CUK15726.1]

137. L-isoleucine reversible transport via proton symport (periplasm)
   H+ [periplasm] + L-Isoleucine [periplasm] => H+ [cytoplasm] + L-Isoleucine [cytoplasm]

138. 1-O-methyl-Beta-D-glucuronate transport via proton symport (periplasm)
   H+ [periplasm] + 1-O-methyl-Beta-D-glucuronate [periplasm] => 1-O-methyl-Beta-D-glucuronate [cytoplasm] + H+ [cytoplasm]

139. Copper transport out via permease (no H+)
   Cu+ [cytoplasm] => Cu+ [periplasm]
   Genes: G_CUJ98946__46__1 [CUJ98946.1] or G_CUJ88573__46__1 [CUJ88573.1] or G_CUK10764__46__1 [CUK10764.1] or G_CUJ88573__46__1 [CUJ88573.1] or G_CUK02898__46__1 [CUK02898.1] or G_CUK04419__46__1 [CUK04419.1] or G_CUK04419__46__1 [CUK04419.1]

140. L-threonine reversible transport via proton symport (periplasm)
   H+ [periplasm] + L-Threonine [periplasm] => L-Threonine [cytoplasm] + H+ [cytoplasm]
   Genes: G_CUJ98617__46__1 [CUJ98617.1] or G_CUK07786__46__1 [CUK07786.1]

141. Uric acid transporter
   H+ [periplasm] + Urate [periplasm] => H+ [cytoplasm] + Urate [cytoplasm]
   Genes: G_CUJ88935__46__1 [CUJ88935.1] or G_CUJ92626__46__1 [CUJ92626.1]

142. L-valine reversible transport via proton symport (periplasm)
   L-Valine [periplasm] + H+ [periplasm] => H+ [cytoplasm] + L-Valine [cytoplasm]

143. (S)-Propane-1,2-diol facilitated transport (periplasm)
   (S)-Propane-1,2-diol [periplasm] <=> (S)-Propane-1,2-diol [cytoplasm]

144. Fumarate transport via proton symport (3 H) (periplasm)
   Fumarate [periplasm] + 3 H+ [periplasm] => 3 H+ [cytoplasm] + Fumarate [cytoplasm]

145. 2-Acyl-sn-glycero-3-phosphatidate (n-C14:1) transporter via facilitated diffusion (periplasm)
   2-tetradec-7-enoyl-sn-glycerol 3-phosphate [periplasm] => 2-tetradec-7-enoyl-sn-glycerol 3-phosphate [cytoplasm]
   Genes: G_CUJ84451__46__1 [CUJ84451.1]

146. 2-Acyl-sn-glycero-3-phosphatidate (n-C18:0) transporter via facilitated diffusion (periplasm)
   2-octadecanoyl-sn-glycerol 3-phosphate [periplasm] => 2-octadecanoyl-sn-glycerol 3-phosphate [cytoplasm]
   Genes: G_CUJ84451__46__1 [CUJ84451.1]

147. 2-Acyl-sn-glycero-3-phosphatidate (n-C16:0) transporter via facilitated diffusion (periplasm)
   2-hexadecanoyl-sn-glycerol 3-phosphate [periplasm] => 2-hexadecanoyl-sn-glycerol 3-phosphate [cytoplasm]
   Genes: G_CUJ84451__46__1 [CUJ84451.1]

148. 2-Acyl-sn-glycero-3-phosphatidate (n-C14:0) transporter via facilitated diffusion (periplasm)
   2-tetradecanoyl-sn-glycerol 3-phosphate [periplasm] => 2-tetradecanoyl-sn-glycerol 3-phosphate [cytoplasm]
   Genes: G_CUJ84451__46__1 [CUJ84451.1]

149. 2-Acyl-sn-glycero-3-phosphoethanolamine (n-C18:1) transporter via facilitated diffusion (periplasm)
   2-Acyl-sn-glycero-3-phosphoethanolamine (n-C18:1) [periplasm] => 2-Acyl-sn-glycero-3-phosphoethanolamine (n-C18:1) [cytoplasm]
   Genes: G_CUJ84451__46__1 [CUJ84451.1]

150. 2-Acyl-sn-glycero-3-phosphoglycerol (n-C12:0) transporter via facilitated diffusion (periplasm)
   2-Acyl-sn-glycero-3-phosphoglycerol (n-C12:0) [periplasm] => 2-Acyl-sn-glycero-3-phosphoglycerol (n-C12:0) [cytoplasm]
   Genes: G_CUJ84451__46__1 [CUJ84451.1]

151. 2-Acyl-sn-glycero-3-phosphatidate (n-C18:1) transporter via facilitated diffusion (periplasm)
   2-octadec-11-enoyl-sn-glycerol 3-phosphate [periplasm] => 2-octadec-11-enoyl-sn-glycerol 3-phosphate [cytoplasm]
   Genes: G_CUJ84451__46__1 [CUJ84451.1]

152. 2-Acyl-sn-glycero-3-phosphatidate (n-C16:1) transporter via facilitated diffusion (periplasm)
   2-hexadec-9-enoyl-sn-glycerol 3-phosphate [periplasm] => 2-hexadec-9-enoyl-sn-glycerol 3-phosphate [cytoplasm]
   Genes: G_CUJ84451__46__1 [CUJ84451.1]

153. 2-Acyl-sn-glycero-3-phosphoethanolamine (n-C16:1) transporter via facilitated diffusion (periplasm)
   2-Acyl-sn-glycero-3-phosphoethanolamine (n-C16:1) [periplasm] => 2-Acyl-sn-glycero-3-phosphoethanolamine (n-C16:1) [cytoplasm]
   Genes: G_CUJ84451__46__1 [CUJ84451.1]

154. 2-Acyl-sn-glycero-3-phosphoethanolamine (n-C14:1) transporter via facilitated diffusion (periplasm)
   2-Acyl-sn-glycero-3-phosphoethanolamine (n-C14:1) [periplasm] => 2-Acyl-sn-glycero-3-phosphoethanolamine (n-C14:1) [cytoplasm]
   Genes: G_CUJ84451__46__1 [CUJ84451.1]

155. 2-Acyl-sn-glycero-3-phosphoethanolamine (n-C18:0) transporter via facilitated diffusion (periplasm)
   2-Acyl-sn-glycero-3-phosphoethanolamine (n-C18:0) [periplasm] => 2-Acyl-sn-glycero-3-phosphoethanolamine (n-C18:0) [cytoplasm]
   Genes: G_CUJ84451__46__1 [CUJ84451.1]

156. 2-Acyl-sn-glycero-3-phosphoethanolamine (n-C16:0) transporter via facilitated diffusion (periplasm)
   2-Acyl-sn-glycero-3-phosphoethanolamine (n-C16:0) [periplasm] => 2-Acyl-sn-glycero-3-phosphoethanolamine (n-C16:0) [cytoplasm]
   Genes: G_CUJ84451__46__1 [CUJ84451.1]

157. 2-Acyl-sn-glycero-3-phosphoethanolamine (n-C14:0) transporter via facilitated diffusion (periplasm)
   2-Acyl-sn-glycero-3-phosphoethanolamine (n-C14:0) [periplasm] => 2-Acyl-sn-glycero-3-phosphoethanolamine (n-C14:0) [cytoplasm]
   Genes: G_CUJ84451__46__1 [CUJ84451.1]

158. 2-Acyl-sn-glycero-3-phosphoglycerol (n-C16:0) transporter via facilitated diffusion (periplasm)
   2-Acyl-sn-glycero-3-phosphoglycerol (n-C16:0) [periplasm] => 2-Acyl-sn-glycero-3-phosphoglycerol (n-C16:0) [cytoplasm]
   Genes: G_CUJ84451__46__1 [CUJ84451.1]

159. 2-Acyl-sn-glycero-3-phosphoglycerol (n-C14:0) transporter via facilitated diffusion (periplasm)
   2-Acyl-sn-glycero-3-phosphoglycerol (n-C14:0) [periplasm] => 2-Acyl-sn-glycero-3-phosphoglycerol (n-C14:0) [cytoplasm]
   Genes: G_CUJ84451__46__1 [CUJ84451.1]

160. 2-Acyl-sn-glycero-3-phosphoglycerol (n-C18:1) transporter via facilitated diffusion (periplasm)
   2-Acyl-sn-glycero-3-phosphoglycerol (n-C18:1) [periplasm] => 2-Acyl-sn-glycero-3-phosphoglycerol (n-C18:1) [cytoplasm]
   Genes: G_CUJ84451__46__1 [CUJ84451.1]

161. 2-Acyl-sn-glycero-3-phosphoglycerol (n-C16:1) transporter via facilitated diffusion (periplasm)
   2-Acyl-sn-glycero-3-phosphoglycerol (n-C16:1) [periplasm] => 2-Acyl-sn-glycero-3-phosphoglycerol (n-C16:1) [cytoplasm]
   Genes: G_CUJ84451__46__1 [CUJ84451.1]

162. 2-Acyl-sn-glycero-3-phosphoglycerol (n-C14:1) transporter via facilitated diffusion (periplasm)
   2-Acyl-sn-glycero-3-phosphoglycerol (n-C14:1) [periplasm] => 2-Acyl-sn-glycero-3-phosphoglycerol (n-C14:1) [cytoplasm]
   Genes: G_CUJ84451__46__1 [CUJ84451.1]

163. 2-Acyl-sn-glycero-3-phosphoglycerol (n-C18:0) transporter via facilitated diffusion (periplasm)
   2-Acyl-sn-glycero-3-phosphoglycerol (n-C18:0) [periplasm] => 2-Acyl-sn-glycero-3-phosphoglycerol (n-C18:0) [cytoplasm]
   Genes: G_CUJ84451__46__1 [CUJ84451.1]

164. 2-Acyl-sn-glycero-3-phosphatidate (n-C12:0) transporter via facilitated diffusion (periplasm)
   2-dodecanoyl-sn-glycerol 3-phosphate [periplasm] => 2-dodecanoyl-sn-glycerol 3-phosphate [cytoplasm]
   Genes: G_CUJ84451__46__1 [CUJ84451.1]

165. 2-Acyl-sn-glycero-3-phosphoethanolamine (n-C12:0) transporter via facilitated diffusion (periplasm)
   2-Acyl-sn-glycero-3-phosphoethanolamine (n-C12:0) [periplasm] => 2-Acyl-sn-glycero-3-phosphoethanolamine (n-C12:0) [cytoplasm]
   Genes: G_CUJ84451__46__1 [CUJ84451.1]

166. Manganese (Mn+2) transport in via proton symport (periplasm)
   H+ [periplasm] + Manganese [periplasm] => H+ [cytoplasm] + Manganese [cytoplasm]
   Genes: G_CUJ95316__46__1 [CUJ95316.1]

167. 3-phenylpropionate transport via proton symport, reversible (periplasm)
   Phenylpropanoate [periplasm] + H+ [periplasm] <=> H+ [cytoplasm] + Phenylpropanoate [cytoplasm]
   Genes: G_CUK15478__46__1 [CUK15478.1]

168. Transport of poly-?-1,6-N-acetyl-D-glucosamine (poly-?-1,6-N-acetyl-D-glucosamine synthase)
   Poly-?-1,6-N-acetyl-D-glucosamine [cytoplasm] => Poly-?-1,6-N-acetyl-D-glucosamine [periplasm]
   Genes: G_CUJ97437__46__1 [CUJ97437.1]

169. Coprogen transport via ABC system (periplasm)
   ATP [cytoplasm] + H2O [cytoplasm] + Coprogen [periplasm] => H+ [cytoplasm] + ADP [cytoplasm] + Phosphate [cytoplasm] + Coprogen [cytoplasm]
   Genes: G_CUK19261__46__1 [CUK19261.1] and G_CUK06084__46__1 [CUK06084.1]

170. Xanthosine transport via proton symport (periplasm)
   H+ [periplasm] + Xanthosine [periplasm] <=> H+ [cytoplasm] + Xanthosine [cytoplasm]
   Genes: G_CUK22164__46__1 [CUK22164.1]

171. L-galactonate transport via proton symport (periplasm)
   H+ [periplasm] + L-Galactonate [periplasm] => H+ [cytoplasm] + L-Galactonate [cytoplasm]
   Genes: G_CUJ92557__46__1 [CUJ92557.1]

172. D-galactonate transport via proton symport (periplasm)
   H+ [periplasm] + D-Galactonate [periplasm] => H+ [cytoplasm] + D-Galactonate [cytoplasm]
   Genes: G_CUJ92557__46__1 [CUJ92557.1]

173. D-glucarate transport via proton symport, reversible (periplasm)
   H+ [periplasm] + D-Glucarate [periplasm] <=> H+ [cytoplasm] + D-Glucarate [cytoplasm]
   Genes: G_CUJ92557__46__1 [CUJ92557.1]

174. D-glycerate transport via proton symport, reversible (periplasm)
   H+ [periplasm] + (R)-Glycerate [periplasm] <=> H+ [cytoplasm] + (R)-Glycerate [cytoplasm]
   Genes: G_CUJ92557__46__1 [CUJ92557.1] or G_CUJ92557__46__1 [CUJ92557.1]

175. D-galactarte transport via proton symport, reversible (periplasm)
   H+ [periplasm] + D-Galactarate [periplasm] <=> H+ [cytoplasm] + D-Galactarate [cytoplasm]
   Genes: G_CUJ92557__46__1 [CUJ92557.1]

176. Thiamine transport via ABC system (periplasm)
   ATP [cytoplasm] + H2O [cytoplasm] + Thiamin [periplasm] => H+ [cytoplasm] + ADP [cytoplasm] + Phosphate [cytoplasm] + Thiamin [cytoplasm]
   Genes: G_CUK22203__46__1 [CUK22203.1]

177. D-xylose transport via ABC system (periplasm)
   ATP [cytoplasm] + D-Xylose [periplasm] + H2O [cytoplasm] => H+ [cytoplasm] + ADP [cytoplasm] + Phosphate [cytoplasm] + D-Xylose [cytoplasm]
   Genes: G_CUK18640__46__1 [CUK18640.1] and G_CUK18646__46__1 [CUK18646.1] and G_CUK18652__46__1 [CUK18652.1]

178. D-allose transport via ABC system (periplasm)
   D-Allose [periplasm] + ATP [cytoplasm] + H2O [cytoplasm] => H+ [cytoplasm] + D-Allose [cytoplasm] + ADP [cytoplasm] + Phosphate [cytoplasm]
   Genes: G_CUK18646__46__1 [CUK18646.1]

179. Na+/Proline-L symporter (periplasm)
   Sodium [periplasm] + L-Proline [periplasm] => L-Proline [cytoplasm] + Sodium [cytoplasm]
   Genes: G_CUK10143__46__1 [CUK10143.1]

180. Adenosylcobalamin transport via ABC system (periplasm)
   ATP [cytoplasm] + Adenosylcobalamin [periplasm] + H2O [cytoplasm] => Adenosylcobalamin [cytoplasm] + H+ [cytoplasm] + ADP [cytoplasm] + Phosphate [cytoplasm]
   Genes: G_CUK19261__46__1 [CUK19261.1] and G_CUK19267__46__1 [CUK19267.1]

181. D-ribose transport via ABC system (periplasm), EC 3.6.3.17
   ATP [cytoplasm] + D-Ribose [periplasm] + H2O [cytoplasm] => H+ [cytoplasm] + D-Ribose [cytoplasm] + ADP [cytoplasm] + Phosphate [cytoplasm]
   Genes: G_CUK18652__46__1 [CUK18652.1] and G_CUK18646__46__1 [CUK18646.1]

182. D-galactose transport via ABC system (periplasm), EC 3.6.3.17
   D-Galactose [periplasm] + ATP [cytoplasm] + H2O [cytoplasm] => H+ [cytoplasm] + ADP [cytoplasm] + Phosphate [cytoplasm] + D-Galactose [cytoplasm]
   Genes: G_CUK18652__46__1 [CUK18652.1] and G_CUK18646__46__1 [CUK18646.1]

183. Arsenite efflux via ATP hydrolysis (periplasm), EC 3.6.3.16
   Arsenite [cytoplasm] + ATP [cytoplasm] + H2O [cytoplasm] => H+ [cytoplasm] + ADP [cytoplasm] + Phosphate [cytoplasm] + Arsenite [periplasm]
   Genes: G_CUK18119__46__1 [CUK18119.1]

184. D-glucose transport via ABC system (periplasm), EC 3.6.3.17
   ATP [cytoplasm] + H2O [cytoplasm] + D-Glucose [periplasm] => H+ [cytoplasm] + ADP [cytoplasm] + Phosphate [cytoplasm] + D-Glucose [cytoplasm]
   Genes: G_CUK18646__46__1 [CUK18646.1] and G_CUK18652__46__1 [CUK18652.1]

185. Orotate transport via proton symport (2 H) (periplasm)
   2 H+ [periplasm] + Orotate [periplasm] => 2 H+ [cytoplasm] + Orotate [cytoplasm]
   Genes: G_CUJ90248__46__1 [CUJ90248.1]

186. Autoinducer-2 ABC transporter
   (2R,4S)-2-methyl-2,3,3,4-tetrahydroxytetrahydrofuran [periplasm] + ATP [cytoplasm] + H2O [cytoplasm] => H+ [cytoplasm] + (2R,4S)-2-methyl-2,3,3,4-tetrahydroxytetrahydrofuran [cytoplasm] + ADP [cytoplasm] + Phosphate [cytoplasm]
   Genes: G_CUK18646__46__1 [CUK18646.1]

187. Cyanate transport via proton symport (periplasm)
   H+ [periplasm] + Cyanate [periplasm] => H+ [cytoplasm] + Cyanate [cytoplasm]
   Genes: G_CUJ89920__46__1 [CUJ89920.1]

188. Deoxyuridine transport in via proton symport (periplasm)
   H+ [periplasm] + Deoxyuridine [periplasm] => Deoxyuridine [cytoplasm] + H+ [cytoplasm]
   Genes: G_CUJ94588__46__1 [CUJ94588.1]

189. L-xylulose transport in via proton symport (periplasm)
   H+ [periplasm] + L-Xylulose [periplasm] => H+ [cytoplasm] + L-Xylulose [cytoplasm]
   Genes: G_CUJ91293__46__1 [CUJ91293.1] and G_CUJ97017__46__1 [CUJ97017.1] and G_CUJ97011__46__1 [CUJ97011.1]

190. Deoxyinosine transport in via proton symport (periplasm)
   Deoxyinosine [periplasm] + H+ [periplasm] => H+ [cytoplasm] + Deoxyinosine [cytoplasm]
   Genes: G_CUJ94253__46__1 [CUJ94253.1]

191. Ethanesulfonate transport via ABC system (periplasm)
   ATP [cytoplasm] + H2O [cytoplasm] + Ethanesulfonate [periplasm] => H+ [cytoplasm] + ADP [cytoplasm] + Phosphate [cytoplasm] + Ethanesulfonate [cytoplasm]
   Genes: G_CUK16755__46__1 [CUK16755.1] and G_CUK16727__46__1 [CUK16727.1] and G_CUK16715__46__1 [CUK16715.1]

192. D-xylose transport in via proton symport (periplasm)
   H+ [periplasm] + D-Xylose [periplasm] => H+ [cytoplasm] + D-Xylose [cytoplasm]
   Genes: G_CUK23708__46__1 [CUK23708.1]

193. Thiol:disulfide reductase (DsbC)
   Fused thiol:disulfide interchange protein (reduced) [cytoplasm] + Protein disulfide isomerase II (oxidized) [periplasm] => Fused thiol:disulfide interchange protein (oxidized) [cytoplasm] + Protein disulfide isomerase II (reduced) [periplasm]
   Genes: G_CUK16963__46__1 [CUK16963.1]

194. L-ascorbate transport via PEP:Pyr PTS (periplasm)
   Phosphoenolpyruvate [cytoplasm] + L-Ascorbate [periplasm] => L-ascorbate-6-phosphate [cytoplasm] + Pyruvate [cytoplasm]
   Genes: G_CUJ97146__46__1 [CUJ97146.1]

195. D-fructose transport via PEP:Pyr PTS (periplasm)
   Phosphoenolpyruvate [cytoplasm] + D-Fructose [periplasm] => D-Fructose 1-phosphate [cytoplasm] + Pyruvate [cytoplasm]
   Genes: G_CUJ97146__46__1 [CUJ97146.1] and G_CUJ97141__46__1 [CUJ97141.1]

196. 2-O-alpha-mannosyl-D-glycerate transport via PEP:Pyr PTS (periplasm)
   Phosphoenolpyruvate [cytoplasm] + 2(alpha-D-Mannosyl)-D-glycerate [periplasm] => 2(alpha-D-Mannosyl-6-phosphate)-D-glycerate [cytoplasm] + Pyruvate [cytoplasm]
   Genes: G_CUK00966__46__1 [CUK00966.1] and G_CUJ97146__46__1 [CUJ97146.1]

197. Mannitol transport via PEP:Pyr PTS (periplasm)
   Phosphoenolpyruvate [cytoplasm] + D-Mannitol [periplasm] => D-Mannitol 1-phosphate [cytoplasm] + Pyruvate [cytoplasm]
   Genes: G_CUJ97146__46__1 [CUJ97146.1]

198. D-glucose transport via PEP:Pyr PTS (periplasm)
   Phosphoenolpyruvate [cytoplasm] + D-Glucose [periplasm] => D-Glucose 6-phosphate [cytoplasm] + Pyruvate [cytoplasm]
   Genes: G_CUJ97146__46__1 [CUJ97146.1]

199. N-acetylmuramate transport via PEP:Pyr PTS (periplasm)
   Phosphoenolpyruvate [cytoplasm] + N-Acetylmuramate [periplasm] => N-acetylmuramate 6-phosphate [cytoplasm] + Pyruvate [cytoplasm]
   Genes: G_CUJ97146__46__1 [CUJ97146.1]

200. D-mannose transport via PEP:Pyr PTS (periplasm)
   D-Mannose [periplasm] + Phosphoenolpyruvate [cytoplasm] => D-Mannose 6-phosphate [cytoplasm] + Pyruvate [cytoplasm]
   Genes: G_CUJ97146__46__1 [CUJ97146.1]

201. Maltose transport via PEP:Pyr PTS (periplasm)
   Maltose [periplasm] + Phosphoenolpyruvate [cytoplasm] => Maltose 6'-phosphate [cytoplasm] + Pyruvate [cytoplasm]
   Genes: G_CUJ97146__46__1 [CUJ97146.1]

202. Fructose transport via PEP:Pyr PTS (f6p generating) (periplasm)
   Phosphoenolpyruvate [cytoplasm] + D-Fructose [periplasm] => D-Fructose 6-phosphate [cytoplasm] + Pyruvate [cytoplasm]
   Genes: G_CUJ97146__46__1 [CUJ97146.1]

203. D-glucosamine transport via PEP:Pyr PTS (periplasm)
   Phosphoenolpyruvate [cytoplasm] + D-Glucosamine [periplasm] => D-Glucosamine 6-phosphate [cytoplasm] + Pyruvate [cytoplasm]
   Genes: G_CUJ97146__46__1 [CUJ97146.1]

204. 2-Deoxy-D-glucose transport via PEP:Pyr PTS (periplasm)
   Phosphoenolpyruvate [cytoplasm] + 2 Deoxy D glucose [periplasm] => 2 Deoxy D glucose 6 phosphate [cytoplasm] + Pyruvate [cytoplasm]
   Genes: G_CUJ97146__46__1 [CUJ97146.1]

205. Arbutin transport via PEP:Pyr PTS (periplasm)
   Phosphoenolpyruvate [cytoplasm] + Arbutin [periplasm] => Arbutin 6-phosphate [cytoplasm] + Pyruvate [cytoplasm]
   Genes: G_CUJ97146__46__1 [CUJ97146.1]

206. Cellobiose transport via PEPPyr PTS
   Phosphoenolpyruvate [cytoplasm] + Cellobiose [extracellular] => 6-Phospho-beta-D-glucosyl-(1,4)-D-glucose [cytoplasm] + Pyruvate [cytoplasm]
   Genes: G_CUJ97146__46__1 [CUJ97146.1] and G_CUJ89889__46__1 [CUJ89889.1]

207. Chitobiose transport via PEP:Pyr PTS (periplasm)
   N,N'-diacetylchitobiose [periplasm] + Phosphoenolpyruvate [cytoplasm] => Diacetylchitobiose-6-phosphate [cytoplasm] + Pyruvate [cytoplasm]
   Genes: G_CUJ97146__46__1 [CUJ97146.1] and G_CUJ89889__46__1 [CUJ89889.1]

208. Allantoin transport in via proton symport (periplasm)
   H+ [periplasm] + Allantoin [periplasm] <=> H+ [cytoplasm] + Allantoin [cytoplasm]
   Genes: G_CUK14162__46__1 [CUK14162.1]

209. Methylpshophonic acid abc transporter
   Methylphosphonic acid [periplasm] + ATP [cytoplasm] + H2O [cytoplasm] => H+ [cytoplasm] + Methylphosphonic acid [cytoplasm] + ADP [cytoplasm] + Phosphate [cytoplasm]
   Genes: G_CUJ89472__46__1 [CUJ89472.1] and G_CUJ89486__46__1 [CUJ89486.1] and (G_CUJ89478__46__1 [CUJ89478.1] or G_CUJ89478__46__1 [CUJ89478.1])

210. 3-(3-hydroxyphenyl)propionate transport via proton symport, reversible (periplasm)
   H+ [periplasm] + 3-(3-hydroxy-phenyl)propionate [periplasm] <=> H+ [cytoplasm] + 3-(3-hydroxy-phenyl)propionate [cytoplasm]
   Genes: G_CUJ88855__46__1 [CUJ88855.1]

211. 3-hydroxycinnamic acid transport via proton symport, reversible (periplasm)
   H+ [periplasm] + 3-hydroxycinnamic acid [periplasm] <=> H+ [cytoplasm] + 3-hydroxycinnamic acid [cytoplasm]
   Genes: G_CUJ88855__46__1 [CUJ88855.1]

212. Sn-Glycerol 2-phosphate transport via ABC system (periplasm)
   ATP [cytoplasm] + Glycerol 2-phosphate [periplasm] + H2O [cytoplasm] => H+ [cytoplasm] + ADP [cytoplasm] + Phosphate [cytoplasm] + Glycerol 2-phosphate [cytoplasm]
   Genes: G_CUK20701__46__1 [CUK20701.1] and G_CUK09457__46__1 [CUK09457.1] and G_CUK09465__46__1 [CUK09465.1] and G_CUK09477__46__1 [CUK09477.1]

213. Sn-glycerol-3-phosphoserine transport via ABC system (periplasm)
   ATP [cytoplasm] + H2O [cytoplasm] + Glycerophosphoserine [periplasm] => Glycerophosphoserine [cytoplasm] + H+ [cytoplasm] + ADP [cytoplasm] + Phosphate [cytoplasm]
   Genes: G_CUK20701__46__1 [CUK20701.1] and G_CUK09457__46__1 [CUK09457.1] and G_CUK09465__46__1 [CUK09465.1] and G_CUK09477__46__1 [CUK09477.1]

214. Sn-glycerol-3-phosphoethanolamine transport via ABC system (periplasm)
   ATP [cytoplasm] + H2O [cytoplasm] + Sn-Glycero-3-phospho-1-inositol [periplasm] => H+ [cytoplasm] + ADP [cytoplasm] + Phosphate [cytoplasm] + Sn-Glycero-3-phospho-1-inositol [cytoplasm]
   Genes: G_CUK20701__46__1 [CUK20701.1] and G_CUK09457__46__1 [CUK09457.1] and G_CUK09465__46__1 [CUK09465.1] and G_CUK09477__46__1 [CUK09477.1]

215. Sn-glycerol-3-phosphoglycerol transport via ABC system (periplasm)
   ATP [cytoplasm] + H2O [cytoplasm] + Glycerophosphoglycerol [periplasm] => Glycerophosphoglycerol [cytoplasm] + H+ [cytoplasm] + ADP [cytoplasm] + Phosphate [cytoplasm]
   Genes: G_CUK20701__46__1 [CUK20701.1] and G_CUK09457__46__1 [CUK09457.1] and G_CUK09465__46__1 [CUK09465.1] and G_CUK09477__46__1 [CUK09477.1]

216. Sn-Glycerol 3-phosphate transport via ABC system (periplasm), EC 3.6.3.20
   ATP [cytoplasm] + H2O [cytoplasm] + Glycerol 3-phosphate [periplasm] => H+ [cytoplasm] + Glycerol 3-phosphate [cytoplasm] + ADP [cytoplasm] + Phosphate [cytoplasm]
   Genes: G_CUK20701__46__1 [CUK20701.1] and G_CUK09457__46__1 [CUK09457.1] and G_CUK09465__46__1 [CUK09465.1] and G_CUK09477__46__1 [CUK09477.1]

217. 1,4-alpha-D-glucan transport via ABC system (periplasm)
   1,4-alpha-D-glucan [periplasm] + ATP [cytoplasm] + H2O [cytoplasm] => H+ [cytoplasm] + ADP [cytoplasm] + Phosphate [cytoplasm] + 1,4-alpha-D-glucan [cytoplasm]
   Genes: G_CUK09457__46__1 [CUK09457.1] and G_CUK09477__46__1 [CUK09477.1]

218. Maltose transport via ABC system (periplasm), EC 3.6.3.19
   Maltose [periplasm] + ATP [cytoplasm] + H2O [cytoplasm] => H+ [cytoplasm] + Maltose [cytoplasm] + ADP [cytoplasm] + Phosphate [cytoplasm]
   Genes: G_CUK11583__46__1 [CUK11583.1] and G_CUK23505__46__1 [CUK23505.1] and G_CUK23508__46__1 [CUK23508.1] and G_CUK13599__46__1 [CUK13599.1] and G_CUK13586__46__1 [CUK13586.1] and G_CUJ83819__46__1 [CUJ83819.1] and G_CUK23221__46__1 [CUK23221.1] and G_CUJ97347__46__1 [CUJ97347.1] and G_CUK05643__46__1 [CUK05643.1] and G_CUK06728__46__1 [CUK06728.1] and G_CUK08652__46__1 [CUK08652.1] and G_CUK15124__46__1 [CUK15124.1] and G_CUJ88957__46__1 [CUJ88957.1] and G_CUJ89028__46__1 [CUJ89028.1] and G_CUJ92948__46__1 [CUJ92948.1] and G_CUJ92955__46__1 [CUJ92955.1]

219. Maltohexaose transport via ABC system (periplasm)
   ATP [cytoplasm] + H2O [cytoplasm] + Maltohexaose [periplasm] => H+ [cytoplasm] + ADP [cytoplasm] + Phosphate [cytoplasm] + Maltohexaose [cytoplasm]
   Genes: G_CUK11583__46__1 [CUK11583.1] and G_CUK23505__46__1 [CUK23505.1] and G_CUK23508__46__1 [CUK23508.1] and G_CUK13599__46__1 [CUK13599.1] and G_CUK13586__46__1 [CUK13586.1] and G_CUJ83819__46__1 [CUJ83819.1] and G_CUK23221__46__1 [CUK23221.1] and G_CUJ97347__46__1 [CUJ97347.1] and G_CUK05643__46__1 [CUK05643.1] and G_CUK06728__46__1 [CUK06728.1] and G_CUK08652__46__1 [CUK08652.1] and G_CUK15124__46__1 [CUK15124.1] and G_CUJ88957__46__1 [CUJ88957.1] and G_CUJ89028__46__1 [CUJ89028.1] and G_CUJ92948__46__1 [CUJ92948.1] and G_CUJ92955__46__1 [CUJ92955.1]

220. Maltotriose transport via ABC system (periplasm), EC 3.6.3
   ATP [cytoplasm] + Maltotriose [periplasm] + H2O [cytoplasm] => H+ [cytoplasm] + ADP [cytoplasm] + Phosphate [cytoplasm] + Maltotriose [cytoplasm]
   Genes: G_CUK11583__46__1 [CUK11583.1] and G_CUK23505__46__1 [CUK23505.1] and G_CUK23508__46__1 [CUK23508.1] and G_CUK13599__46__1 [CUK13599.1] and G_CUK13586__46__1 [CUK13586.1] and G_CUJ83819__46__1 [CUJ83819.1] and G_CUK23221__46__1 [CUK23221.1] and G_CUJ97347__46__1 [CUJ97347.1] and G_CUK05643__46__1 [CUK05643.1] and G_CUK06728__46__1 [CUK06728.1] and G_CUK08652__46__1 [CUK08652.1] and G_CUK15124__46__1 [CUK15124.1] and G_CUJ88957__46__1 [CUJ88957.1] and G_CUJ89028__46__1 [CUJ89028.1] and G_CUJ92948__46__1 [CUJ92948.1] and G_CUJ92955__46__1 [CUJ92955.1]

221. Maltotetraose transport via ABC system (periplasm), EC 3.6.3
   Maltotetraose [periplasm] + ATP [cytoplasm] + H2O [cytoplasm] => H+ [cytoplasm] + ADP [cytoplasm] + Phosphate [cytoplasm] + Maltotetraose [cytoplasm]
   Genes: G_CUK11583__46__1 [CUK11583.1] and G_CUK23505__46__1 [CUK23505.1] and G_CUK23508__46__1 [CUK23508.1] and G_CUK13599__46__1 [CUK13599.1] and G_CUK13586__46__1 [CUK13586.1] and G_CUJ83819__46__1 [CUJ83819.1] and G_CUK23221__46__1 [CUK23221.1] and G_CUJ97347__46__1 [CUJ97347.1] and G_CUK05643__46__1 [CUK05643.1] and G_CUK06728__46__1 [CUK06728.1] and G_CUK08652__46__1 [CUK08652.1] and G_CUK15124__46__1 [CUK15124.1] and G_CUJ88957__46__1 [CUJ88957.1] and G_CUJ89028__46__1 [CUJ89028.1] and G_CUJ92948__46__1 [CUJ92948.1] and G_CUJ92955__46__1 [CUJ92955.1]

222. Guanosine transport out via proton antiport (periplasm)
   H+ [periplasm] + Guanosine [cytoplasm] => H+ [cytoplasm] + Guanosine [periplasm]
   Genes: G_CUJ98559__46__1 [CUJ98559.1]

223. D-alanyl-D-alanine (DalaDala) transport via ABC system (periplasm)
   D-Alanyl-D-alanine [periplasm] + ATP [cytoplasm] + H2O [cytoplasm] => H+ [cytoplasm] + ADP [cytoplasm] + Phosphate [cytoplasm] + D-Alanyl-D-alanine [cytoplasm]

224. D-alanine transport in via proton symport (periplasm)
   H+ [periplasm] + D-Alanine [periplasm] => H+ [cytoplasm] + D-Alanine [cytoplasm]

225. L-arginine transport via ABC system (periplasm), EC 3.6.3.21
   ATP [cytoplasm] + H2O [cytoplasm] + L-Arginine [periplasm] => H+ [cytoplasm] + L-Arginine [cytoplasm] + ADP [cytoplasm] + Phosphate [cytoplasm]
   Genes: (G_CUK08048__46__1 [CUK08048.1] and G_CUK19176__46__1 [CUK19176.1] and G_CUK19179__46__1 [CUK19179.1]) or (G_CUJ95375__46__1 [CUJ95375.1] and G_CUK19176__46__1 [CUK19176.1] and G_CUK06068__46__1 [CUK06068.1] and G_CUK08048__46__1 [CUK08048.1] and G_CUK06076__46__1 [CUK06076.1])

226. L-arginine transport out via proton antiport (cytoplasm to periplasm)
   L-Arginine [cytoplasm] + H+ [periplasm] => H+ [cytoplasm] + L-Arginine [periplasm]
   Genes: G_CUJ88733__46__1 [CUJ88733.1] or G_CUK01198__46__1 [CUK01198.1]

227. Arginine/agmatine antiport (periplasm)
   Agmatine [cytoplasm] + L-Arginine [periplasm] <=> L-Arginine [cytoplasm] + Agmatine [periplasm]
   Genes: G_CUJ81094__46__1 [CUJ81094.1]

228. Choline transport via ABC system (periplasm)
   ATP [cytoplasm] + Choline [periplasm] + H2O [cytoplasm] => H+ [cytoplasm] + Choline [cytoplasm] + ADP [cytoplasm] + Phosphate [cytoplasm]
   Genes: G_CUK18706__46__1 [CUK18706.1] and G_CUK18682__46__1 [CUK18682.1] and G_CUK18678__46__1 [CUK18678.1]

229. Choline transport via proton antiport (periplasm)
   H+ [periplasm] + Choline [cytoplasm] => H+ [cytoplasm] + Choline [periplasm]
   Genes: G_CUJ83214__46__1 [CUJ83214.1]

230. Choline transport via proton symport (periplasm)
   H+ [periplasm] + Choline [periplasm] => H+ [cytoplasm] + Choline [cytoplasm]
   Genes: G_CUJ84088__46__1 [CUJ84088.1]

231. L-cysteine export via ABC system (cytoplasm to periplasm), EC 3.6.3.21
   L-Cysteine [cytoplasm] + ATP [cytoplasm] + H2O [cytoplasm] => H+ [cytoplasm] + ADP [cytoplasm] + Phosphate [cytoplasm] + L-Cysteine [periplasm]
   Genes: G_CUJ98520__46__1 [CUJ98520.1] and G_CUK00890__46__1 [CUK00890.1]

232. L-cysteine uptake via ABC system (periplasm), EC 3.6.3.21
   ATP [cytoplasm] + L-Cysteine [periplasm] + H2O [cytoplasm] => H+ [cytoplasm] + ADP [cytoplasm] + Phosphate [cytoplasm] + L-Cysteine [cytoplasm]
   Genes: G_CUK23256__46__1 [CUK23256.1] and G_CUK19179__46__1 [CUK19179.1] and G_CUK19176__46__1 [CUK19176.1]

233. L-cysteine export via facilitated transport
   L-Cysteine [cytoplasm] => L-Cysteine [periplasm]
   Genes: G_CUK22273__46__1 [CUK22273.1] or G_CUK01198__46__1 [CUK01198.1] or G_CUK11394__46__1 [CUK11394.1] or G_CUK11094__46__1 [CUK11094.1] or G_CUK10886__46__1 [CUK10886.1] or G_CUK12208__46__1 [CUK12208.1] or G_CUJ97809__46__1 [CUJ97809.1] or G_CUJ93845__46__1 [CUJ93845.1] or G_CUK22867__46__1 [CUK22867.1] or G_CUK00228__46__1 [CUK00228.1] or G_CUK00705__46__1 [CUK00705.1] or G_CUK00705__46__1 [CUK00705.1]

234. Formate transport via diffusion (cytoplasm to periplasm)
   Formate [cytoplasm] => Formate [periplasm]

235. Formate transport via proton symport (uptake only, periplasm)
   H+ [periplasm] + Formate [periplasm] => H+ [cytoplasm] + Formate [cytoplasm]
   Genes: G_CUK19560__46__1 [CUK19560.1]

236. L-leucine transport via ABC system (periplasm)
   ATP [cytoplasm] + H2O [cytoplasm] + L-Leucine [periplasm] => H+ [cytoplasm] + ADP [cytoplasm] + Phosphate [cytoplasm] + L-Leucine [cytoplasm]
   Genes: (G_CUJ86946__46__1 [CUJ86946.1] or G_CUK20660__46__1 [CUK20660.1] or G_CUK20660__46__1 [CUK20660.1] or G_CUK08982__46__1 [CUK08982.1] or G_CUJ95250__46__1 [CUJ95250.1] or G_CUJ99779__46__1 [CUJ99779.1] or G_CUK00025__46__1 [CUK00025.1]) and (G_CUK20666__46__1 [CUK20666.1] or G_CUK08978__46__1 [CUK08978.1] or G_CUJ95241__46__1 [CUJ95241.1] or G_CUK18754__46__1 [CUK18754.1] or G_CUJ99772__46__1 [CUJ99772.1] or G_CUK00018__46__1 [CUK00018.1]) and (G_CUK20672__46__1 [CUK20672.1] or G_CUJ95234__46__1 [CUJ95234.1] or G_CUJ99768__46__1 [CUJ99768.1]) and (G_CUK20676__46__1 [CUK20676.1] or G_CUJ95228__46__1 [CUJ95228.1] or G_CUJ99761__46__1 [CUJ99761.1]) and (G_CUK20682__46__1 [CUK20682.1] or G_CUK09420__46__1 [CUK09420.1])

237. L-leucine transport out via proton antiport (periplasm)
   H+ [periplasm] + L-Leucine [cytoplasm] => H+ [cytoplasm] + L-Leucine [periplasm]
   Genes: G_CUK22867__46__1 [CUK22867.1]

238. L-methionine transport via ABC system (periplasm)
   ATP [cytoplasm] + L-Methionine [periplasm] + H2O [cytoplasm] => H+ [cytoplasm] + ADP [cytoplasm] + L-Methionine [cytoplasm] + Phosphate [cytoplasm]
   Genes: ((G_CUK16705__46__1 [CUK16705.1] or G_CUK16750__46__1 [CUK16750.1] or G_CUK21131__46__1 [CUK21131.1] or G_CUK20582__46__1 [CUK20582.1] or G_CUJ94136__46__1 [CUJ94136.1] or G_CUK00171__46__1 [CUK00171.1] or G_CUK01052__46__1 [CUK01052.1]) and (G_CUK16738__46__1 [CUK16738.1] or G_CUK21143__46__1 [CUK21143.1] or G_CUK21143__46__1 [CUK21143.1])) or G_CUK16745__46__1 [CUK16745.1] or G_CUK21137__46__1 [CUK21137.1] or G_CUJ94152__46__1 [CUJ94152.1]

239. L-methionine tranport out via proton antiport (periplasm)
   H+ [periplasm] + L-Methionine [cytoplasm] => H+ [cytoplasm] + L-Methionine [periplasm]
   Genes: G_CUK22867__46__1 [CUK22867.1]

240. L-serine via sodium symport (periplasm)
   Sodium [periplasm] + L-Serine [periplasm] => L-Serine [cytoplasm] + Sodium [cytoplasm]

241. L-serine export via facilitated transport
   L-Serine [cytoplasm] => L-Serine [periplasm]
   Genes: G_CUK22273__46__1 [CUK22273.1]

242. L-serine reversible transport via proton symport (periplasm)
   H+ [periplasm] + L-Serine [periplasm] => H+ [cytoplasm] + L-Serine [cytoplasm]

243. Glycine betaine transport via ABC system (periplasm)
   ATP [cytoplasm] + H2O [cytoplasm] + Glycine betaine [periplasm] => H+ [cytoplasm] + Glycine betaine [cytoplasm] + ADP [cytoplasm] + Phosphate [cytoplasm]
   Genes: G_CUK18682__46__1 [CUK18682.1]

244. Glycine betaine transport via proton antiport (periplasm)
   Glycine betaine [cytoplasm] + H+ [periplasm] => H+ [cytoplasm] + Glycine betaine [periplasm]
   Genes: G_CUK18682__46__1 [CUK18682.1]

245. Glycine betaine transport via proton symport (periplasm)
   H+ [periplasm] + Glycine betaine [periplasm] => H+ [cytoplasm] + Glycine betaine [cytoplasm]
   Genes: G_CUJ84088__46__1 [CUJ84088.1]

246. L-lysine transport via ABC system (periplasm), EC 3.6.3.21
   ATP [cytoplasm] + H2O [cytoplasm] + L-Lysine [periplasm] => H+ [cytoplasm] + ADP [cytoplasm] + Phosphate [cytoplasm] + L-Lysine [cytoplasm]
   Genes: G_CUJ95375__46__1 [CUJ95375.1] and G_CUK19176__46__1 [CUK19176.1] and G_CUK19179__46__1 [CUK19179.1]

247. L-lysine transport out via proton antiport (cytoplasm to periplasm)
   H+ [periplasm] + L-Lysine [cytoplasm] => H+ [cytoplasm] + L-Lysine [periplasm]
   Genes: G_CUJ88733__46__1 [CUJ88733.1] or G_CUK01198__46__1 [CUK01198.1] or G_CUK11394__46__1 [CUK11394.1] or G_CUK11094__46__1 [CUK11094.1] or G_CUK10886__46__1 [CUK10886.1] or G_CUK12208__46__1 [CUK12208.1] or G_CUJ97809__46__1 [CUJ97809.1] or G_CUJ93845__46__1 [CUJ93845.1] or G_CUK22867__46__1 [CUK22867.1] or G_CUK00228__46__1 [CUK00228.1] or G_CUK00705__46__1 [CUK00705.1] or G_CUK00705__46__1 [CUK00705.1]

248. L-lysine transport in via proton symport (periplasm)
   H+ [periplasm] + L-Lysine [periplasm] => H+ [cytoplasm] + L-Lysine [cytoplasm]
   Genes: G_CUK09122__46__1 [CUK09122.1] or G_CUK15782__46__1 [CUK15782.1]

249. Spermidine transport via ABC system (periplasm), EC 3.6.3.31
   ATP [cytoplasm] + Spermidine [periplasm] + H2O [cytoplasm] => H+ [cytoplasm] + ADP [cytoplasm] + Phosphate [cytoplasm] + Spermidine [cytoplasm]
   Genes: (G_CUJ87527__46__1 [CUJ87527.1] and G_CUJ87546__46__1 [CUJ87546.1] and G_CUJ88619__46__1 [CUJ88619.1] and G_CUJ87539__46__1 [CUJ87539.1]) or G_CUJ88624__46__1 [CUJ88624.1]

250. Spermidine transport out via proton antiport (periplasm)
   H+ [periplasm] + Spermidine [cytoplasm] => H+ [cytoplasm] + Spermidine [periplasm]
   Genes: G_CUJ83214__46__1 [CUJ83214.1]

251. Uracil transport in via proton symport (periplasm)
   H+ [periplasm] + Uracil [periplasm] => H+ [cytoplasm] + Uracil [cytoplasm]
   Genes: G_CUJ88935__46__1 [CUJ88935.1] or G_CUJ88935__46__1 [CUJ88935.1]

252. Uracil export via facillitated diffusion (periplasm)
   Uracil [cytoplasm] => Uracil [periplasm]

253. Glutathione export via ABC system (cytoplasm to periplasm)
   Reduced glutathione [cytoplasm] + ATP [cytoplasm] + H2O [cytoplasm] => H+ [cytoplasm] + ADP [cytoplasm] + Phosphate [cytoplasm] + Reduced glutathione [periplasm]
   Genes: G_CUK00883__46__1 [CUK00883.1] and (G_CUK00890__46__1 [CUK00890.1] or G_CUK00890__46__1 [CUK00890.1])

254. Reduced glutathione via ABC system (periplasm)
   ATP [cytoplasm] + H2O [cytoplasm] + Reduced glutathione [periplasm] => H+ [cytoplasm] + Reduced glutathione [cytoplasm] + ADP [cytoplasm] + Phosphate [cytoplasm]
   Genes: G_CUJ85212__46__1 [CUJ85212.1] and G_CUJ85205__46__1 [CUJ85205.1] and (G_CUJ85191__46__1 [CUJ85191.1] or G_CUJ85191__46__1 [CUJ85191.1] or G_CUJ85191__46__1 [CUJ85191.1] or G_CUJ99114__46__1 [CUJ99114.1]) and G_CUJ85197__46__1 [CUJ85197.1]

255. Glycine transport in via proton symport (periplasm)
   H+ [periplasm] + Glycine [periplasm] => H+ [cytoplasm] + Glycine [cytoplasm]
   Genes: G_CUJ84088__46__1 [CUJ84088.1]

256. Glycine transport via facillitated diffusion
   Glycine [cytoplasm] <=> Glycine [periplasm]
   Genes: G_CUJ95778__46__1 [CUJ95778.1]

257. Inosine transport in via proton symport (periplasm)
   H+ [periplasm] + Inosine [periplasm] => H+ [cytoplasm] + Inosine [cytoplasm]
   Genes: G_CUK22168__46__1 [CUK22168.1] and G_CUK22153__46__1 [CUK22153.1]

258. Inosine transport out via proton antiport (perisplasm)
   H+ [periplasm] + Inosine [cytoplasm] => H+ [cytoplasm] + Inosine [periplasm]
   Genes: G_CUJ98559__46__1 [CUJ98559.1]